One subsystem of EMBL GEMs Clostridium senegalense JC122 type strain JC122, a genome-scale metabolic model of Clostridium senegalense JC122 type strain JC122: 6 reactions.
The model file names no subsystems; reactions are grouped by the subsystem or pathway that their identifiers have in BiGG, VMH, KEGG or MetaCyc, so a group may be only a fragment of its pathway.

1. Adenosine transport via diffusion (extracellular to periplasm)
   Adenosine [extracellular space] <-> Adenosine [periplasm]

2. Benzyl alcohol transport via diffusion (extraorganism to periplasm)
   Benzyl alcohol [periplasm] <-> Benzyl alcohol [extracellular space]

3. Guanine transport via diffusion (extracellular to periplasm)
   Guanine [extracellular space] <-> Guanine [periplasm]

4. 4-hydroxyphenylacetate transport via diffusion (extracellular to periplasm)
   4-Hydroxyphenylacetate [extracellular space] <-> 4-Hydroxyphenylacetate [periplasm]

5. Nitrogen exchange, diffusion (extra-organism to periplasm)
   Nitrogen [extracellular space] <-> Nitrogen [periplasm]

6. Uridine transport via diffusion (extracellular to periplasm)
   Uridine [extracellular space] <-> Uridine [periplasm]

Subsystem: Transport, Outer Membrane